One subsystem of blankName (saracardoso/Metabolic_Models), a genome-scale metabolic model of Homo sapiens: 53 reactions and 68 genes.

- CO2 + H2O => carbonate in the extracellular. MAR05407 (EC 4.2.1.1), encoded by CA12 or CA2 or CA9 or CA14 or CA6 or CA1 or NAE1 or CA3 or CA4 or CA7 or CA5B or CA5A or CA8 or CA13. PMID 10938543, 11493685, 12713833, 12747791, 14640555, 17259996, 17504134, 17826101, 7011879, 7672338. Closed in the default model.
- carbonate => H+ + HCO3- in the extracellular. MAR05409, no gene assigned. Closed in the default model.
- CO2 + H2O => H+ + HCO3- in the cytosol. MAR03955 (EC 4.2.1.1), encoded by CA12 or CA2 or CA9 or CA14 or CA6 or CA1 or NAE1 or CA3 or CA4 or CA7 or CA5B or CA5A or CA8 or CA13. Closed in the default model.
- H+ + HCO3- => carbonate in the cytosol. MAR08749, no gene assigned. Closed in the default model.
- 2 H2O2 => 2 H2O + O2 in the peroxisome. MAR03984 (EC 1.11.1.6), encoded by CAT or ABTB2. PMID 12054464, 1657986.
- H2O2 + methanol => formaldehyde + 2 H2O in the cytosol. MAR04201 (EC 1.11.1.6, 1.11.1.7), encoded by PRDX6 or EPX or CAT or PXDN or PXDNL or LPO. PMID 12054464. Closed in the default model.
- methanol + NAD+ => formaldehyde + H+ + NADH in the cytosol. MAR04202 (EC 1.1.1.244), encoded by ADHFE1 or ADH6 or PTGR3 or ADH1A or ADH7 or ADH1B or ADH5 or ADH4 or ADH1C. Closed in the default model.
- NH4+ <=> H+ + NH3 in the cytosol. MAR05127, no gene assigned.
- NH4+ <=> H+ + NH3 in the extracellular. MAR05128, no gene assigned.
- H2O + triphosphate => H+ + Pi + PPi in the cytosol. MAR05363 (EC 3.6.1.25), no gene assigned. PMID 11278456.
- CO2 + H2O => carbonate in the cytosol. MAR05406 (EC 4.2.1.1), encoded by CA12 or CA2 or CA9 or CA14 or CA6 or CA1 or NAE1 or CA3 or CA4 or CA7 or CA5B or CA5A or CA8 or CA13. PMID 10938543, 11493685, 12713833, 12747791, 14640555, 17259996, 17504134, 17826101, 7011879, 7672338. Closed in the default model.
- H2O + PPi => H+ + 2 Pi in the nucleus. MAR07794, encoded by LHPP or PPA2 or PRUNE1 or PPA1. Closed in the default model.
- H2O + triphosphate => H+ + Pi + PPi in the mitochondria. MAR08617, no gene assigned.
- H+ + HCO3- => carbonate in the mitochondria. MAR08750, no gene assigned. Closed in the default model.
- CO2 + H2O => carbonate in the mitochondria. MAR08751 (EC 4.2.1.1), encoded by CA5B or CA5A. Closed in the default model.
- H2O2 + methanol => formaldehyde + 2 H2O in the lysosome. MAR08752 (EC 1.11.1.7, 1.11.1.8, 1.11.2.2), encoded by MPO or TPO or PRDX6 or EPX or LPO. Closed in the default model.
- H+ + NADPH + ubiquinone => NADP+ + ubiquinol in the cytosol. Thioredoxin (Ubiquinone 10) Reductase (NADPH) (EC 1.8.1.9), encoded by TXNRD1. PMID 12435734, 8577704, 8999974. Closed in the default model.
- H+ + NADH + ubiquinone => NAD+ + ubiquinol in the cytosol. Thioredoxin (Ubiquinone 10) Reductase (NADH) (EC 1.8.1.9), encoded by TXNRD1. PMID 12435734, 8577704, 8999974. Closed in the default model.
- 2 ferrocytochrome B5 + 2 H+ + O2 + palmitoyl-CoA => 2 ferricytochrome B5 + 2 H2O + palmitoleoyl-CoA in the cytosol. Steroyl Coenzyme A, Hydrogen-Donor:Oxygen Oxidoreductase Polyunsaturated Fatty Acid Biosynthesis (EC 1.14.19.1), encoded by SCD or SCD5. PMID 15907797, 17530838, 18286258. Closed in the default model.
- 2 ferrocytochrome B5 + 2 H+ + O2 + stearoyl-CoA => 2 ferricytochrome B5 + 2 H2O + oleoyl-CoA in the cytosol. Steroyl Coenzyme A, Hydrogen-Donor:Oxygen Oxidoreductase Polyunsaturated Fatty Acid Biosynthesis (EC 1.14.19.1), encoded by SCD or SCD5. PMID 15907797, 17530838, 18286258. Closed in the default model.
- 3 H2O + 6-[(1S,2R)-1,2-dihydroxy-3-triphosphooxypropyl]-7,8-dihydropterin => dihydroneopterin + 2 H+ + 3 Pi in the extracellular. 2-Amino-4-Hydroxy-6- (Erythro-1, 2, 3-Trihydroxypropyl) Dihydropteridine Triphosphate Phosphohydrolase (Alkaline Optimum) (EC 3.1.3.1), encoded by ALPL. PMID 1730777. Closed in the default model.
- H2O + NAD+ + 3,4-dihydroxymandelaldehyde => 2 H+ + NADH + 3,4-dihydroxymandelate in the mitochondria. 3, 4-Dihydroxymandelaldehyde:NAD+ Oxidoreductase Tyrosine Metabolism (EC 1.2.1.5), encoded by ALDH3B1 or ALDH3A1 or ALDH3B2 or ALDH1A3. PMID 10424772, 11958479, 3466164. Closed in the default model.
- H2O + NADP+ + 3,4-dihydroxymandelaldehyde => 2 H+ + NADPH + 3,4-dihydroxymandelate in the mitochondria. 3, 4-Dihydroxymandelaldehyde:NADP+ Oxidoreductase Tyrosine Metabolism (EC 1.2.1.5), encoded by ALDH3B1 or ALDH3A1 or ALDH3B2 or ALDH1A3. PMID 11790142, 12604221. Closed in the default model.
- H2O + NAD+ + 3-methoxy-4-hydroxyphenylacetaldehyde => 2 H+ + NADH + homovanillate in the mitochondria. 3-Methoxy-4-Hydroxyphenylacetaldehyde:NAD+ Oxidoreductase Tyrosine Metabolism (EC 1.2.1.5), encoded by ALDH3B1 or ALDH3A1 or ALDH3B2 or ALDH1A3. PMID 17379813, 18621017. Closed in the default model.
- H2O + NADP+ + 3-methoxy-4-hydroxyphenylacetaldehyde => 2 H+ + NADPH + homovanillate in the mitochondria. 3-Methoxy-4-Hydroxyphenylacetaldehyde:NADP+ Oxidoreductase Tyrosine Metabolism (EC 1.2.1.5), encoded by ALDH3B1 or ALDH3A1 or ALDH3B2 or ALDH1A3. PMID 1898068. Closed in the default model.
- H2O + NAD+ + 3-methoxy-4-hydroxyphenylglycolaldehyde => 2 H+ + NADH + vanillylmandelate in the mitochondria. 3-Methoxy-4-Hydroxyphenylglycolaldehyde:NAD+ Oxidoreductase Tyrosine Metabolism (EC 1.2.1.5), encoded by ALDH3B1 or ALDH3A1 or ALDH3B2 or ALDH1A3. PMID 17379813, 18621017. Closed in the default model.
- H2O + NADP+ + 3-methoxy-4-hydroxyphenylglycolaldehyde => 2 H+ + NADPH + vanillylmandelate in the mitochondria. 3-Methoxy-4-Hydroxyphenylglycolaldehyde:NADP+ Oxidoreductase Tyrosine Metabolism (EC 1.2.1.5), encoded by ALDH3B1 or ALDH3A1 or ALDH3B2 or ALDH1A3. PMID 17379813, 18621017. Closed in the default model.
- 4 H+ + uroporphyrinogen I <=> 4 CO2 + coproporphyrinogen I in the extracellular. Uroporphyrinogen I Carboxy-Lyase (EC 4.1.1.37), encoded by UROD. PMID 17360334.
- cholesterol + (2E)-hexadecenoyl-CoA => cholesterol-ester-palmn + CoA in the endoplasmic reticulum. Sterol O-Acyltransferase (EC 2.3.1.26), encoded by SOAT1 or SOAT2. PMID 2760547, 7822296, 9242919. Closed in the default model.
- sn-glycerol-3-phosphate + (2E)-hexadecenoyl-CoA => 1-acylglycerol-3P-palmn + CoA in the cytosol. Glycerol-3-Phosphate 1-O-Acyltransferase (EC 2.3.1.15), encoded by GPAT3 or GPAT4. PMID 12573444, 17170135, 17389595. Closed in the default model.
- H2O + GM1 => galactose + GM2 in the extracellular. D-Galactosyl-N-Acetyl-D-Galactosaminyl- (N-Acetylneuraminyl)-D- Galactosyl-D-Glucosylceramide Galactohydrolase (EC 3.2.1.23), encoded by GLB1. PMID 12133002, 4475632, 5810070.
- butyryl-CoA + ubiquinone => crotonyl-CoA + ubiquinol in the mitochondria. Acyl-CoA Oxidase (EC 1.3.3.6), encoded by ACOX3 or ACOX1. PMID 17603022, 1774065, 3597357, 6240978, 7876265. Closed in the default model.
- gamma-linolenoyl-CoA + 4 H+ + 2 malonyl-CoA + 2 NADPH + 2 O2 => 4 CO2 + 2 CoA + dihomo-gamma-linolenoyl-CoA + 2 H2O + 2 NADP+ in the endoplasmic reticulum. Long-Chain-Acyl Coenzyme A Dehydrogenase (EC 2.3.1.86), no gene assigned. Closed in the default model.
- H+ + H2O2 + thiocyanate => H2O + hypothiocyanite in the extracellular. Dihydrolipoyl Dehydrogenase (EC 1.8.1.4), encoded by LPO. PMID 11013238, 9665099. Closed in the default model.
- H2O + beta-casomorphin => isoleucine + beta-casomorphin (1-6) in the extracellular. RE0936E, encoded by ACE2. PMID 10969042, 11815627. Closed in the default model.
- H2O + neocasomorphin => isoleucine + neocasomorphin (1-5) in the extracellular. RE0937E (EC 3.1.6.2), encoded by ACE2. PMID 10969042, 11815627. Closed in the default model.
- H2O + apelin-13 => phenylalanine + apelin-(1-12) in the extracellular. RE0938E, encoded by ACE2. PMID 10969042, 11384769, 11815627. Closed in the default model.
- 3 H2O2 + 2 Cyanosulfurous Acid Anion => 6 H+ + 2 H2O + 2 sulfite + 2 Cyanate in the extracellular. Peroxidase (EC 1.11.1.7), encoded by LPO. PMID 11013238.
- H2O + 2,3-cyclic-UMP <=> H+ + 3-UMP in the extracellular. 2',3'-Cyclic-Nucleotide 3'-Phosphodiesterase (EC 3.1.4.37), encoded by CNP. PMID 12225906.
- 2 H2O + kinetensin => leucine + phenylalanine + kinetensin 1-7 in the extracellular. Chymase (EC 3.4.21.39), encoded by CMA1. PMID 1800960. Closed in the default model.
- H2O + kinetensin => leucine + kinetensin 1-8 in the extracellular. Carboxypeptidase A (EC 3.4.17.1), encoded by CPA1 or CPA2 or CPA5 or CPA6. PMID 1800960. Closed in the default model.
- H2O + neuromedin N => leucine + neuromedin N(1-4) in the extracellular. Carboxypeptidase A (EC 3.4.17.1), encoded by CPA1 or CPA2 or CPA5 or CPA6. PMID 1309362. Closed in the default model.
- H2O + N-acetyl-seryl-aspartyl-lysyl-proline => N-acetyl-seryl-aspartate + lysyl-proline in the extracellular. Peptidyl-Dipeptidase A (EC 3.4.15.1), encoded by ACE2 or ACE. PMID 11244003. Closed in the default model.
- chloride + H+ + H2O2 <=> H2O + hypochlorite in the extracellular. Peroxidase (EC 1.11.1.7), encoded by LPO. PMID 10753880.
- H+ + nitrite + hypochlorite <=> H2O + nitryl-chloride in the extracellular. Peroxidase (EC 1.11.1.7), encoded by LPO. PMID 9450756.
- H2O + gamma-CEHC-glucuronide <=> H+ + glucuronate + gamma-carboxyethyl-hydroxychroman in the extracellular. Beta-Glucuronidase (EC 3.2.1.31), encoded by KL. PMID 10191290.
- H2O + alpha-CEHC-glucuronide => H+ + glucuronate + 3-carboxy-alpha-chromanol in the extracellular. Beta-Glucuronidase (EC 3.2.1.31), encoded by KL. PMID 10191290, 10690708, 11087858, 11818531. Closed in the default model.
- PAPS + P-Cresol => PAP + P-Cresol Sulfate in the cytosol. P-Cresol Sulfate Formation from P-Cresol, encoded by SULT1A1. PMID 19667173, 22306194.
- H+ + OAA => CO2 + pyruvate in the cytosol. Oxaloacetate Decarboxylase, no gene assigned. Closed in the default model.
- de-Fuc form of PA6 (wo peptide linkage) [cytosol] => de-Fuc form of PA6 (wo peptide linkage) [lysosome]. Transport of De-Fuc Form of Pa6, Lysosomal, no gene assigned. Closed in the default model.
- dADP + H2O + oxidized thioredoxin => ADP + thioredoxin in the mitochondria. 2-Deoxyuridine 5-Diphosphate:Oxidized-Thioredoxin 2-Oxidoreductase (EC 1.17.4.1), encoded by (RRM2B and TXN2 and RRM1 and RRM2) or (RRM2B and TXN and RRM1 and RRM2). PMID 5553404, 5671058.
- NADP+ + thioredoxin => H+ + NADPH + oxidized thioredoxin in the mitochondria. NADPH:Oxidized-Thioredoxin Oxidoreductase (EC 1.8.1.9), encoded by TXNRD2 or TXNRD1. PMID 5553404, 5671058.
- dGDP + H2O + oxidized thioredoxin => GDP + thioredoxin in the mitochondria. 2-Deoxyuridine 5-Diphosphate:Oxidized-Thioredoxin 2-Oxidoreductase (EC 1.17.4.1), encoded by (RRM2B and TXN2 and RRM1 and RRM2) or (RRM2B and TXN and RRM1 and RRM2). PMID 5553404, 5671058.

Genes: CA12, CA2, CA9, CA14, CA6, CA1, NAE1, CA3, CA4, CA7, CA5B, CA5A, CA8, CA13, CAT, ABTB2, PRDX6, EPX, PXDN, PXDNL, LPO, ADHFE1, ADH6, PTGR3, ADH1A, ADH7, ADH1B, ADH5, ADH4, ADH1C, LHPP, PPA2, PRUNE1, PPA1, MPO, TPO, TXNRD1, SCD, SCD5, ALPL, ALDH3B1, ALDH3A1, ALDH3B2, ALDH1A3, UROD, SOAT1, SOAT2, GPAT3, GPAT4, GLB1, RRM2B, TXN2, RRM1, RRM2, TXN, TXNRD2, ACOX3, ACOX1, ACE2, CNP, CMA1, CPA1, CPA2, CPA5, CPA6, ACE, KL, SULT1A1

Subsystem: Miscellaneous